Valine, leucine, and isoleucine metabolism in an organism or community that the file does not name
Subsystem of iIS312_20260219_3985 (ranaabarghout/kinGEMs), a genome-scale metabolic model of an organism or community that the file does not name. It holds 3 reactions and 4 genes.
The model file names no subsystems; reactions are grouped by the subsystem or pathway that their identifiers have in BiGG, VMH, KEGG or MetaCyc, so a group may be only a fragment of its pathway.

reaction | equation | compartment | EC | gene rule | PMID
ACACT10m: Acetyl-CoA C-acyltransferase | 2-Methyl-3-acetoacetyl-CoA + CoA => Acetyl-CoA + Propanoyl-CoA | mitochondria | 2.3.1.9, 2.3.1.16 | TCDM_04889 or TCDM_08701 | -
ACOAD8m: Isovaleryl-coa dehydrogenase | FAD + Isovaleryl-CoA => 3-Methylbut-2-enoyl-CoA + FADH2 | mitochondria | 1.3.99.10, 1.3.8.7, 1.3.8.4 | TCDM_08009 | -
MCCCrm: Methylcrotonoyl-CoA carboxylase, mitochondrial | 3-Methylbut-2-enoyl-CoA + ATP C10H12N5O13P3 + Bicarbonate => 3-Methylglutaconyl-CoA + ADP C10H12N5O10P2 + H+ + Phosphate | mitochondria | 6.4.1.4 | TCDM_00642 | -

Genes: TCDM_04889, TCDM_08701, TCDM_08009, TCDM_00642